One subsystem of AGORA2 Actinomyces oris K20, a genome-scale metabolic model of Actinomyces oris K20, version 2.01: 11 reactions and 10 genes.

- ATP + 5-Phospho-alpha-D-ribose 1-diphosphate -> Diphosphate + 1-(5-Phosphoribosyl)-ATP in the cytosol. ATP phosphoribosyltransferase (EC 2.4.2.17), encoded by 871541.3.1983_1.peg.
- H2O + 1-(5-Phosphoribosyl)-ATP -> H+ + Diphosphate + 1-(5-Phosphoribosyl)-AMP in the cytosol. phosphoribosyl-ATP pyrophosphatase (EC 3.6.1.31), encoded by 871541.3.1982_4.peg.
- H2O + 1-(5-Phosphoribosyl)-AMP -> 1-(5-Phosphoribosyl)-5-[(5-phosphoribosylamino)methylideneamino]imidazole-4-carboxamide in the cytosol. phosphoribosyl-AMP cyclohydrolase (EC 3.5.4.19), encoded by 871541.3.1903_5.peg.
- 1-(5-Phosphoribosyl)-5-[(5-phosphoribosylamino)methylideneamino]imidazole-4-carboxamide <-> 5-[(5-phospho-1-deoxyribulos-1-ylamino)methylideneamino]-1-(5-phosphoribosyl)imidazole-4-carboxamide in the cytosol. 1-(5-phosphoribosyl)-5-[(5-phosphoribosylamino)methylideneamino)imidazole-4-carboxamide isomerase (EC 5.3.1.16), encoded by 871541.3.757_6.peg.
- L-glutamine + 5-[(5-phospho-1-deoxyribulos-1-ylamino)methylideneamino]-1-(5-phosphoribosyl)imidazole-4-carboxamide -> 5-Amino-1-(5-Phospho-D-ribosyl)imidazole-4-carboxamide + D-erythro-1-(Imidazol-4-yl)glycerol 3-phosphate + L-glutamate + H+ in the cytosol. Imidazole-glycerol-3-phosphate synthase (EC 2.4.2.-), encoded by 871541.3.756_7.peg.
- D-erythro-1-(Imidazol-4-yl)glycerol 3-phosphate -> H2O + 3-(Imidazol-4-yl)-2-oxopropyl phosphate in the cytosol. imidazoleglycerol-phosphate dehydratase (EC 4.2.1.19), encoded by 871541.3.753_8.peg.
- 2-Oxoglutarate + L-Histidinol phosphate <-> L-glutamate + 3-(Imidazol-4-yl)-2-oxopropyl phosphate in the cytosol. Histidinol-phosphate aminotransferase (EC 2.6.1.9), encoded by 871541.3.752_9.peg.
- H2O + L-Histidinol phosphate -> L-Histidinol + phosphate in the cytosol. histidinol-phosphatase (EC 3.1.3.15), encoded by 871541.3.1133_12.peg.
- H2O + L-Histidinol + 2 NAD+ -> 3 H+ + L-histidine + 2 NADH in the cytosol. histidinol dehydrogenase (EC 1.1.1.23), encoded by 871541.3.743_15.peg.
- L-Histidinol + NAD+ <-> H+ + L-Histidinal + NADH in the cytosol. L-histidinol:NAD+ oxidoreductase, encoded by g.27961.CDS.423 or g.27961.CDS.423.
- H2O + L-Histidinal + NAD+ -> 2 H+ + L-histidine + NADH in the cytosol. L-histidinal:NAD+ oxidoreductase, encoded by g.27961.CDS.423 or g.27961.CDS.423.

Genes: 871541.3.1983_1.peg, 871541.3.743_15.peg, g.27961.CDS.423, 871541.3.1133_12.peg, 871541.3.752_9.peg, 871541.3.756_7.peg, 871541.3.753_8.peg, 871541.3.1903_5.peg, 871541.3.1982_4.peg, 871541.3.757_6.peg

Subsystem: Histidine metabolism